Gut microbiome atlas model msp_0654: Thiamine metabolism
Organism: Firmicutes bacterium CAG:103 (metagenomic species pangenome msp_0654)
12 reactions.
The model file names no subsystems; reactions are grouped by the subsystem or pathway that their identifiers have in BiGG, VMH, KEGG or MetaCyc, so a group may be only a fragment of its pathway.

- Pyruvate + H+ + Glyceraldehyde3-phosphate → CO2 + 1-deoxy-D-xylulose5-phosphate in the cytosol. 1-Deoxy-D-xylulose-5-phosphate pyruvate-lyase (carboxylating) (EC 2.2.1.7), no gene assigned.
- L-Cysteine + C15811 ⇌ L-Alanine + C15812 in the cytosol. L-cysteine:[ThiI] sulfurtransferase (EC 2.8.1.7), no gene assigned.
- H2O + TPP → Phosphate + H+ + Thiamine phosphate in the cytosol. Thiamin diphosphate phosphohydrolase (EC 3.6.1.15), no gene assigned.
- H2O + Thiamine phosphate → Phosphate + H+ + Thiamin in the cytosol. thiamin phosphatase, extracellular (EC 3.1.3.-, 3.1.3.2), no gene assigned.
- ATP + Thiamin → AMP + TPP in the cytosol. ATP:thiamin pyrophosphotransferase (EC 2.7.6.2), no gene assigned.
- ATP + TPP ⇌ ADP + Thiamin triphosphate in the cytosol. ATP:thiamin pyrophosphotransferase (EC 2.7.4.15, 2.7.6.2), no gene assigned.
- H2O + Thiamin → H+ + Toxopyrimidine + 4-Methyl-5--2-hydroxyethyl-thiazole in the cytosol. Thiamin hydrolase (EC 3.5.99.2), no gene assigned.
- ATP + Toxopyrimidine → ADP + 4-Amino-5-phosphomethyl-2-methylpyrimidine in the cytosol. ATP:4-amino-5-hydroxymethyl-2-methylpyrimidine 5-phosphotransferase (EC 2.7.1.49), no gene assigned.
- ATP + 4-Amino-5-phosphomethyl-2-methylpyrimidine ⇌ ADP + 4-Amino-2-methyl-5-diphosphomethylpyrimidine in the cytosol. ATP:4-amino-2-methyl-5-phosphomethylpyrimidine phosphotransferase (EC 2.7.4.7), no gene assigned.
- H+ + 4-Methyl-5--2-phosphoethyl-thiazole + 4-Amino-2-methyl-5-diphosphomethylpyrimidine ⇌ PPi + Thiamine phosphate in the cytosol. 2-Methyl-4-amino-5-hydroxymethylpyrimidine-diphosphate:4-methyl-5- (EC 2.5.1.3), no gene assigned.
- ATP + 4-Methyl-5--2-hydroxyethyl-thiazole → ADP + 4-Methyl-5--2-phosphoethyl-thiazole in the cytosol. ATP:4-methyl-5-(2-hydroxyethyl)-thiazole 2-phosphotransferase (EC 2.7.1.50), no gene assigned.
- ATP + Thiamin → ADP + Thiamine phosphate in the cytosol. ATP:thiamine phosphotransferase (EC 2.7.1.89), no gene assigned.